Cardiolipin Biosynthesis CL(a-13:0/i-21:0/i-13:0/a-17:0) (SMP0048284, PW049190)

Organism: Homo sapiens
Category: Disease

Description
Cardiolipin (CL) is an important component of the inner mitochondrial membrane where it constitutes about 20% of the total lipid composition. It is essential for the optimal function of numerous enzymes that are involved in mitochondrial energy metabolism. (Wikipedia) Cardiolipin biosynthesis occurs mainly in the mitochondria, but there also exists an alternative synthesis route for CDP-diacylglycerol that takes place in the endoplasmic reticulum. This second route may supplement this pathway. All membrane-localized enzymes are coloured dark green in the image. First, dihydroxyacetone phosphate (or glycerone phosphate) from glycolysis is used by the cytosolic enzyme glycerol-3-phosphate dehydrogenase [NAD(+)] to synthesize sn-glycerol 3-phosphate. Second, the mitochondrial outer membrane enzyme glycerol-3-phosphate acyltransferase esterifies an acyl-group to the sn-1 position of sn-glycerol 3-phosphate to form 1-acyl-sn-glycerol 3-phosphate (lysophosphatidic acid or LPA). Third, the enzyme 1-acyl-sn-glycerol-3-phosphate acyltransferase converts LPA into phosphatidic acid (PA or 1,2-diacyl-sn-glycerol 3-phosphate) by esterifying an acyl-group to the sn-2 position of the glycerol backbone. PA is then transferred to the inner mitochondrial membrane to continue cardiolipin synthesis. Fourth, magnesium-dependent phosphatidate cytidylyltransferase catalyzes the conversion of PA into CDP-diacylglycerol. Fifth, CDP-diacylglycerol--glycerol-3-phosphate 3-phosphatidyltransferase synthesizes phosphatidylglycerophosphate (PGP). Sixth, phosphatidylglycerophosphatase and protein-tyrosine phosphatase dephosphorylates PGP to form phosphatidylglycerol (PG). Last, cardiolipin synthase catalyzes the synthesis of cardiolipin by transferring a phosphatidyl group from a second CDP-diacylglycerol to PG. It requires a divalent metal cation cofactor. Newly synthesized cardiolipins undergo remodeling, a process carried out by the enzyme tafazzin. A mutated tafazzin gene disrupts this post-synthetic remodeling and causes Barth syndrome (BTHS), an X-linked human disease (PMID: 16973164). BTHS patients seem to lack acyl specificity and consequently, many potential cardiolipin species can exist (PMID: 16226238).

Proteins
Phosphatidate cytidylyltransferase 2 (CDS2, O95674); Cardiolipin synthase (CRLS1, Q9UJA2); CDP-diacylglycerol--glycerol-3-phosphate 3-phosphatidyltransferase, mitochondrial (PGS1, Q32NB8); Glycerol-3-phosphate acyltransferase 1, mitochondrial (GPAM, Q9HCL2); Glycerol-3-phosphate dehydrogenase [NAD(+)], cytoplasmic (GPD1, P21695); Phosphatidylglycerophosphatase and protein-tyrosine phosphatase 1 (PTPMT1, Q8WUK0); 1-acyl-sn-glycerol-3-phosphate acyltransferase epsilon (AGPAT5, Q9NUQ2)

Metabolites
Anteisotridecanoyl-CoA; CDP-DG(a-13:0/i-21:0); CDP-DG(i-13:0/a-17:0); CL(a-13:0/i-21:0/i-13:0/a-17:0); Coenzyme A; Cytidine monophosphate; Cytidine triphosphate; Dihydroxyacetone phosphate; Glycerol 3-phosphate; Hydrogen Ion; Isoheneicosanoyl-CoA; LPA(a-13:0/0:0); NAD; NADH; PA(a-13:0/i-21:0); PG(a-13:0/i-21:0); PGP(a-13:0/i-21:0); Phosphate; Pyrophosphate; Water

Steps
1. NADH + Dihydroxyacetone phosphate + Hydrogen Ion => NAD + Glycerol 3-phosphate; catalysed by Glycerol-3-phosphate dehydrogenase [NAD(+)], cytoplasmic (GPD1)
2. Anteisotridecanoyl-CoA + Glycerol 3-phosphate => Coenzyme A + LPA(a-13:0/0:0); catalysed by Glycerol-3-phosphate acyltransferase 1, mitochondrial (GPAM)
3. Isoheneicosanoyl-CoA + LPA(a-13:0/0:0) => Coenzyme A + PA(a-13:0/i-21:0); catalysed by 1-acyl-sn-glycerol-3-phosphate acyltransferase epsilon (AGPAT5)
4. Cytidine triphosphate + PA(a-13:0/i-21:0) => CDP-DG(a-13:0/i-21:0) + Pyrophosphate; catalysed by Phosphatidate cytidylyltransferase 2 (CDS2); EC 2.7.7.41
5. CDP-DG(a-13:0/i-21:0) + Glycerol 3-phosphate => Cytidine monophosphate + PGP(a-13:0/i-21:0); catalysed by CDP-diacylglycerol--glycerol-3-phosphate 3-phosphatidyltransferase, mitochondrial (PGS1); EC 2.7.8.5
6. PGP(a-13:0/i-21:0) + Water => PG(a-13:0/i-21:0) + Phosphate; catalysed by Phosphatidylglycerophosphatase and protein-tyrosine phosphatase 1 (PTPMT1)
7. PG(a-13:0/i-21:0) + CDP-DG(i-13:0/a-17:0) => Cytidine monophosphate + CL(a-13:0/i-21:0/i-13:0/a-17:0); catalysed by Cardiolipin synthase (CRLS1)

Linked pathways
Glycolysis via Dihydroxyacetone phosphate

References
PMID 16678169, PMID 21173190, PMID 22409430, PMID 18238778, PMID 16460752, PMID 24549054, PMID 7772607, PMID 14702039, PMID 17974005